Glutathione metabolism in Methyloversatilis universalis FAM5
Subsystem of AGORA 1.03 Methyloversatilis universalis FAM5, a genome-scale metabolic model of Methyloversatilis universalis FAM5. It holds 6 reactions and 6 genes.

reaction | equation | compartment | EC | gene rule | PMID
5GLUP5T1: (5-Glutamyl)-peptide:amino-acid 5-glutamyltransferase | L-3-Cyanoalanine + L-glutamate(1-) + H+ <-> gamma-Glutamyl-beta-cyanoalanine + H2O | cytosol | - | g.3.peg.625 | -
5GLUP5T2: (5-Glutamyl)-peptide:amino-acid 5-glutamyltransferase | L-3-Cyanoalanine + L-glutamate(1-) + 2 H+ -> gamma-Glutamyl-3-aminopropiononitrile + CO2 + H2O | cytosol | - | g.3.peg.625 | -
AMPTASECG: Alanyl Aminopeptidase (Cys-Gly) | L-cysteinylglycine + H2O -> L-cysteine + Glycine | cytosol | 3.4.11.1, 3.4.11.2, 3.4.11.23 | ((g.3.peg.499)) or ((g.3.peg.1100)) or ((g.3.peg.100)) | -
GTHS: Glutathione Synthetase | ATP + gamma-L-Glutamyl-L-cysteine + Glycine -> ADP + Reduced glutathione + H+ + phosphate | cytosol | 6.3.2.3 | g.3.peg.2311 | -
GTHP: Glutathione Peroxidase | 2 Reduced glutathione + Hydrogen peroxide -> Oxidized glutathione + 2 H2O | cytosol | - | ((g.3.peg.1245)) or ((g.3.peg.1245)) | -
GGTA: Gamma-glutamyltransferase | L-cysteinylglycine + L-glutamate(1-) -> Reduced glutathione + H2O | cytosol | - | g.3.peg.625 | -